# Thiamine metabolism - Chlamydia trachomatis L2b/CV204
KEGG pathway ctrv00730
Organism: Chlamydia trachomatis L2b/CV204 (Prokaryotes > Bacteria > Chlamydiota > Chlamydia)
Genes are placed on KEGG's reference pathway by orthology. The organism may not use every step.
Class: Metabolism > Metabolism of cofactors and vitamins

Reactions:
- Thiamin diphosphate => Thiamin triphosphate. Thiamin diphosphate + ADP <=> Thiamin triphosphate + AMP (R11319, EC 2.7.4.3). Catalysed by adenylate kinase: L2BCV204_00130.
- D-Glyceraldehyde 3-phosphate + Pyruvate => 1-Deoxy-D-xylulose 5-phosphate. Pyruvate + D-Glyceraldehyde 3-phosphate <=> 1-Deoxy-D-xylulose 5-phosphate + CO2 (R05636, EC 2.2.1.7). Catalysed by 1-deoxy-D-xylulose-5-phosphate synthase: L2BCV204_00341.
- [Enzyme]-cysteine + L-Cysteine => [Enzyme]-S-sulfanylcysteine. [Enzyme]-cysteine + L-Cysteine <=> [Enzyme]-S-sulfanylcysteine + L-Alanine (R07460, EC 2.8.1.7). Catalysed by cysteine desulfurase: L2BCV204_00263, L2BCV204_00761.
